Pathway: Homologous recombination - Escherichia coli 55989 (EAEC)
KEGG pathway eck03440
Organism: Escherichia coli 55989 (EAEC) (Prokaryotes > Bacteria > Enterobacteria > Escherichia)
Derived from the reference map by orthology, which does not show that the pathway is active here.
Class: Genetic Information Processing > Replication and repair

[Genes]
recJ (EC55989_3178): ssDNA exonuclease, 5'--> 3'-specific [K07462; EC 3.1.-.-]
EC55989_2646: conserved hypothetical protein [K03111]
ssb (EC55989_4553): Single-stranded DNA-binding protein [K03111]
recF (EC55989_4169): gap repair protein [K03629]
recO (EC55989_2853): gap repair protein [K03584]
recR (EC55989_0485): gap repair protein [K06187]
recA (EC55989_2961): DNA strand exchange and recombination protein with protease and nuclease activity [K03553]
polA (EC55989_4339): fused DNA polymerase I 5'->3' exonuclease; 3'->5' polymerase; 3'->5' exonuclease [K02335; EC 2.7.7.7]
ruvA (EC55989_2040): component of RuvABC resolvasome, regulatory subunit [K03550]
ruvB (EC55989_2039): ATP-dependent DNA helicase, component of RuvABC resolvasome [K03551; EC 5.6.2.4]
ruvC (EC55989_2042): component of RuvABC resolvasome, endonuclease [K01159; EC 3.1.21.10]
recG (EC55989_4118): ATP-dependent DNA helicase [K03655; EC 5.6.2.4]
recB (EC55989_3096): exonuclease V (RecBCD complex), beta subunit [K03582; EC 3.1.11.5]
recC (EC55989_3098): exonuclease V (RecBCD complex), gamma chain [K03583; EC 3.1.11.5]
recD (EC55989_3095): exonuclease V (RecBCD complex), alpha chain [K03581; EC 3.1.11.5]
dnaE (EC55989_0178): DNA polymerase III alpha subunit [K02337; EC 2.7.7.7]
dnaN (EC55989_4170): DNA polymerase III, beta subunit [K02338; EC 2.7.7.7]
dnaX (EC55989_0483): DNA polymerase III/DNA elongation factor III, tau and gamma subunits [K02343; EC 2.7.7.7]
holA (EC55989_0632): DNA polymerase III, delta subunit [K02340; EC 2.7.7.7]
holB (EC55989_1211): DNA polymerase III, delta prime subunit [K02341; EC 2.7.7.7]
dnaQ (EC55989_0214): DNA polymerase III epsilon subunit [K02342; EC 2.7.7.7]
holE (EC55989_2020): DNA polymerase III, theta subunit [K02345; EC 2.7.7.7]
holC (EC55989_4817): DNA polymerase III, chi subunit [K02339; EC 2.7.7.7]
holD (EC55989_5033): DNA polymerase III, psi subunit [K02344; EC 2.7.7.7]
priA (EC55989_4413): Primosome factor n' (replication factor Y) [K04066; EC 5.6.2.4]
priB (EC55989_4759): primosomal protein N [K02686]
priC (EC55989_0480): primosomal replication protein N'' [K04067]
dnaT (EC55989_5024): DNA biosynthesis protein (primosomal protein I) [K02317]
